AGORA2 Bacteroides sp 3 1 40A: Transport, periplasmatic (part 1 of 3)
Organism: Bacteroides sp 3 1 40A
523 reactions.

1. 1-hydroxy S-ibuprofen-glucuronide diffusion extracellular to periplasm (1HIBUPGLU_Stex)
   1-hydroxy S-ibuprofen-glucuronide [extracellular space] <-> 1-hydroxy S-ibuprofen-glucuronide [periplasm]

2. 1-hydroxy S-ibuprofen diffusion extracellular to periplasm (1HIBUP_Stex)
   1-hydroxy S-ibuprofen [extracellular space] <-> 1-hydroxy S-ibuprofen [periplasm]

3. 1-OH-midazolam-glucuronide diffusion extracellular to periplasm (1HMDGLUCtex)
   1-OH-midazolam-glucuronide [extracellular space] <-> 1-OH-midazolam-glucuronide [periplasm]

4. 1-OH-midazolam diffusion extracellular to periplasm (1OHMDZtex)
   1-OH-midazolam [extracellular space] <-> 1-OH-midazolam [periplasm]

5. 2-hydroxy-atorvastatin-acyl-glucuronide diffusion extracellular to periplasm (2HATVACIDGLUCtex)
   2-hydroxy-atorvastatin-acyl-glucuronide [extracellular space] <-> 2-hydroxy-atorvastatin-acyl-glucuronide [periplasm]

6. 2-hydroxy-atorvastatin-acid / ortho-hydroxy-atorvastatin acid diffusion extracellular to periplasm (2HATVACIDtex)
   2-hydroxy-atorvastatin-acid / ortho-hydroxy-atorvastatin acid [extracellular space] <-> 2-hydroxy-atorvastatin-acid / ortho-hydroxy-atorvastatin acid [periplasm]

7. 2-hydroxy-atorvastatin-lactone-glucuronide diffusion extracellular to periplasm (2HATVLACGLUCtex)
   2-hydroxy-atorvastatin-lactone-glucuronide [extracellular space] <-> 2-hydroxy-atorvastatin-lactone-glucuronide [periplasm]

8. 2-hydroxy-atorvastatin-lactone / ortho-hydroxy-atorvastatin lactone diffusion extracellular to periplasm (2HATVLACtex)
   2-hydroxy-atorvastatin-lactone / ortho-hydroxy-atorvastatin lactone [extracellular space] <-> 2-hydroxy-atorvastatin-lactone / ortho-hydroxy-atorvastatin lactone [periplasm]

9. 2-hydroxy S-ibuprofen-glucuronide diffusion extracellular to periplasm (2HIBUPGLU_Stex)
   2-hydroxy S-ibuprofen-glucuronide [extracellular space] <-> 2-hydroxy S-ibuprofen-glucuronide [periplasm]

10. 2-hydroxy-S-ibuprofen diffusion extracellular to periplasm (2HIBUP_Stex)
   2-hydroxy-S-ibuprofen [extracellular space] <-> 2-hydroxy-S-ibuprofen [periplasm]

11. 2-Hydroxy Carbamazepine Glucuronide diffusion extracellular to periplasm (2OH_CBZ_GLCtex)
   2-Hydroxy Carbamazepine Glucuronide [extracellular space] <-> 2-Hydroxy Carbamazepine Glucuronide [periplasm]

12. 2-Hydroxycarbamazepine diffusion extracellular to periplasm (2OH_CBZtex)
   2-Hydroxycarbamazepine [extracellular space] <-> 2-Hydroxycarbamazepine [periplasm]

13. 2-Hydroxymetronidazole Glucuronide diffusion extracellular to periplasm (2OH_MTZ_GLCtex)
   2-Hydroxymetronidazole Glucuronide [extracellular space] <-> 2-Hydroxymetronidazole Glucuronide [periplasm]

14. 2-Hydroxymetronidazole diffusion extracellular to periplasm (2OH_MTZtex)
   2-Hydroxymetronidazole [extracellular space] <-> 2-Hydroxymetronidazole [periplasm]

15. 3-hydroxy S-ibuprofen-glucuronide diffusion extracellular to periplasm (3HIBUPGLU_Stex)
   3-hydroxy S-ibuprofen-glucuronide [extracellular space] <-> 3-hydroxy S-ibuprofen-glucuronide [periplasm]

16. 3-hydroxy S-ibuprofen diffusion extracellular to periplasm (3HIBUP_Stex)
   3-hydroxy S-ibuprofen [extracellular space] <-> 3-hydroxy S-ibuprofen [periplasm]

17. 3-methoxy-acetaminophen diffusion extracellular to periplasm (3MEACMPtex)
   3-methoxy-acetaminophen [extracellular space] <-> 3-methoxy-acetaminophen [periplasm]

18. 3-Hydroxy Carbamazepine Glucuronide diffusion extracellular to periplasm (3OH_CBZ_GLCtex)
   3-Hydroxy Carbamazepine Glucuronide [extracellular space] <-> 3-Hydroxy Carbamazepine Glucuronide [periplasm]

19. 3-Hydroxycarbamazepine diffusion extracellular to periplasm (3OH_CBZtex)
   3-Hydroxycarbamazepine [extracellular space] <-> 3-Hydroxycarbamazepine [periplasm]

20. 3-Hydroxydesloratadine Glucuronide diffusion extracellular to periplasm (3OH_DLOR_GLCtex)
   3-Hydroxydesloratadine Glucuronide [extracellular space] <-> 3-Hydroxydesloratadine Glucuronide [periplasm]

21. 3-Hydroxydesloratadine diffusion extracellular to periplasm (3OH_DLORtex)
   3-Hydroxydesloratadine [extracellular space] <-> 3-Hydroxydesloratadine [periplasm]

22. 3-Hydroxy N-Desethylamiodarone Glucuronide (3-Hydroxy_MDEA_Glc) (M15) diffusion extracellular to periplasm (3OH_MDEA_GLCtex)
   3-Hydroxy N-Desethylamiodarone Glucuronide (3-Hydroxy_MDEA_Glc) (M15) [extracellular space] <-> 3-Hydroxy N-Desethylamiodarone Glucuronide (3-Hydroxy_MDEA_Glc) (M15) [periplasm]

23. 3-Hydroxy N-Desethylamiodarone (3-Hydroxy_MDEA) (M8) diffusion extracellular to periplasm (3OH_MDEAtex)
   3-Hydroxy N-Desethylamiodarone (3-Hydroxy_MDEA) (M8) [extracellular space] <-> 3-Hydroxy N-Desethylamiodarone (3-Hydroxy_MDEA) (M8) [periplasm]

24. 3-Hydroxymorphinan O-Glucuronide diffusion extracellular to periplasm (3OH_MXN_GLCtex)
   3-Hydroxymorphinan O-Glucuronide [extracellular space] <-> 3-Hydroxymorphinan O-Glucuronide [periplasm]

25. 3-Hydroxymorphinan diffusion extracellular to periplasm (3OH_MXNtex)
   3-Hydroxymorphinan [extracellular space] <-> 3-Hydroxymorphinan [periplasm]

26. 4-Dehydroxytempol 1-O-Glucuronide diffusion extracellular to periplasm (4DH_TPNO_1GLCtex)
   4-Dehydroxytempol 1-O-Glucuronide [extracellular space] <-> 4-Dehydroxytempol 1-O-Glucuronide [periplasm]

27. 4-Dehydroxytempol diffusion extracellular to periplasm (4DH_TPNOtex)
   4-Dehydroxytempol [extracellular space] <-> 4-Dehydroxytempol [periplasm]

28. 4-OH-midazolam-glucuronide diffusion extracellular to periplasm (4HMDGLUCtex)
   4-OH-midazolam-glucuronide [extracellular space] <-> 4-OH-midazolam-glucuronide [periplasm]

29. 4-OH-midazolam diffusion extracellular to periplasm (4OHMDZtex)
   4-OH-midazolam [extracellular space] <-> 4-OH-midazolam [periplasm]

30. 4-Hydroxydiclofenac Glucuronide diffusion extracellular to periplasm (4OH_DCF_GLCtex)
   4-Hydroxydiclofenac Glucuronide [extracellular space] <-> 4-Hydroxydiclofenac Glucuronide [periplasm]

31. 4-Hydroxydiclofenac diffusion extracellular to periplasm (4OH_DCFtex)
   4-Hydroxydiclofenac [extracellular space] <-> 4-Hydroxydiclofenac [periplasm]

32. 4-Hydroxybenzyl Ketoprofen Glucuronide diffusion extracellular to periplasm (4OH_KP_GLCtex)
   4-Hydroxybenzyl Ketoprofen Glucuronide [extracellular space] <-> 4-Hydroxybenzyl Ketoprofen Glucuronide [periplasm]

33. 4-Hydroxybenzyl Ketoprofen diffusion extracellular to periplasm (4OH_KPtex)
   4-Hydroxybenzyl Ketoprofen [extracellular space] <-> 4-Hydroxybenzyl Ketoprofen [periplasm]

34. 4-Hydroxy Levamisole Glucuronide diffusion extracellular to periplasm (4OH_LEVOLE_GLCtex)
   4-Hydroxy Levamisole Glucuronide [extracellular space] <-> 4-Hydroxy Levamisole Glucuronide [periplasm]

35. 4-Hydroxy Levamisole (M1) diffusion extracellular to periplasm (4OH_LEVOLEtex)
   4-Hydroxy Levamisole (M1) [extracellular space] <-> 4-Hydroxy Levamisole (M1) [periplasm]

36. 4-Hydroxymethamphetamine Glucuronide diffusion extracellular to periplasm (4OH_METH_GLCtex)
   4-Hydroxymethamphetamine Glucuronide [extracellular space] <-> 4-Hydroxymethamphetamine Glucuronide [periplasm]

37. 4-Hydroxymethamphetamine diffusion extracellular to periplasm (4OH_METHtex)
   4-Hydroxymethamphetamine [extracellular space] <-> 4-Hydroxymethamphetamine [periplasm]

38. 4-Hydroxypropranolol Glucuronide diffusion extracellular to periplasm (4OH_PROPL_GLCtex)
   4-Hydroxypropranolol Glucuronide [extracellular space] <-> 4-Hydroxypropranolol Glucuronide [periplasm]

39. 4-Hydroxypropanolol diffusion extracellular to periplasm (4OH_PROPLtex)
   4-Hydroxypropanolol [extracellular space] <-> 4-Hydroxypropanolol [periplasm]

40. 4-Hydroxy Triazolam Glucuronide diffusion extracellular to periplasm (4OH_TRZ_GLCtex)
   4-Hydroxy Triazolam Glucuronide [extracellular space] <-> 4-Hydroxy Triazolam Glucuronide [periplasm]

41. 4-Hydroxytriazolam diffusion extracellular to periplasm (4OH_TRZtex)
   4-Hydroxytriazolam [extracellular space] <-> 4-Hydroxytriazolam [periplasm]

42. 4-Hydroxyvoriconazole Glucuronide diffusion extracellular to periplasm (4OH_VCZ_GLCtex)
   4-Hydroxyvoriconazole Glucuronide [extracellular space] <-> 4-Hydroxyvoriconazole Glucuronide [periplasm]

43. 4-Hydroxyvoriconazole diffusion extracellular to periplasm (4OH_VCZtex)
   4-Hydroxyvoriconazole [extracellular space] <-> 4-Hydroxyvoriconazole [periplasm]

44. 5-hydroxy-fluvastatin-glucuronide diffusion extracellular to periplasm (5OHFVSGLUtex)
   5-hydroxy-fluvastatin-glucuronide [extracellular space] <-> 5-hydroxy-fluvastatin-glucuronide [periplasm]

45. 5-hydroxy-fluvastatin diffusion extracellular to periplasm (5OHFVStex)
   5-hydroxy-fluvastatin [extracellular space] <-> 5-hydroxy-fluvastatin [periplasm]

46. 5-Hydroxy-Sulfapyridine-O-Glucuronide diffusion extracellular to periplasm (5OH_SULFP_GLCtex)
   5-Hydroxy-Sulfapyridine-O-Glucuronide [extracellular space] <-> 5-Hydroxy-Sulfapyridine-O-Glucuronide [periplasm]

47. 5-Hydroxy-Sulfapyridine diffusion extracellular to periplasm (5OH_SULFPtex)
   5-Hydroxy-Sulfapyridine [extracellular space] <-> 5-Hydroxy-Sulfapyridine [periplasm]

48. 6-beta-OH-gliclazide-glucuronide diffusion extracellular to periplasm (6BHGLZGLCtex)
   6-beta-OH-gliclazide-glucuronide [extracellular space] <-> 6-beta-OH-gliclazide-glucuronide [periplasm]

49. 6-beta-OH-gliclazide diffusion extracellular to periplasm (6BHGLZtex)
   6-beta-OH-gliclazide [extracellular space] <-> 6-beta-OH-gliclazide [periplasm]

50. 6-hydroxy-fluvastatin-glucuronide diffusion extracellular to periplasm (6OHFVSGLUtex)
   6-hydroxy-fluvastatin-glucuronide [extracellular space] <-> 6-hydroxy-fluvastatin-glucuronide [periplasm]

51. 6-hydroxy-fluvastatin diffusion extracellular to periplasm (6OHFVStex)
   6-hydroxy-fluvastatin [extracellular space] <-> 6-hydroxy-fluvastatin [periplasm]

52. 7-Aminoclonazepam diffusion extracellular to periplasm (7A_CZPtex)
   7-Aminoclonazepam [extracellular space] <-> 7-Aminoclonazepam [periplasm]

53. 7-Aminoclonazepam transport, reversible, hypothetical reaction, periplasmatic (t7ACZPpp)
   7-Aminoclonazepam [periplasm] <-> 7-Aminoclonazepam [cytosol]

54. 7-beta-OH-gliclazide-glucuronide diffusion extracellular to periplasm (7BHGLZGLCtex)
   7-beta-OH-gliclazide-glucuronide [extracellular space] <-> 7-beta-OH-gliclazide-glucuronide [periplasm]

55. 7-beta-OH-gliclazide diffusion extracellular to periplasm (7BHGLZtex)
   7-beta-OH-gliclazide [extracellular space] <-> 7-beta-OH-gliclazide [periplasm]

56. 7-hydroxy-Efavirenz Glucuronide diffusion extracellular to periplasm (7OH_EFV_GLCtex)
   7-hydroxy-Efavirenz Glucuronide [extracellular space] <-> 7-hydroxy-Efavirenz Glucuronide [periplasm]

57. 7-hydroxy-Efavirenz diffusion extracellular to periplasm (7OH_EFVtex)
   7-hydroxy-Efavirenz [extracellular space] <-> 7-hydroxy-Efavirenz [periplasm]

58. 8,14-Dihydroxyefavirenz Glucuronide diffusion extracellular to periplasm (814DIOH_EFV_GLCtex)
   8,14-Dihydroxyefavirenz Glucuronide [extracellular space] <-> 8,14-Dihydroxyefavirenz Glucuronide [periplasm]

59. 8,14-Dihydroxyefavirenz diffusion extracellular to periplasm (814DIOH_EFVtex)
   8,14-Dihydroxyefavirenz [extracellular space] <-> 8,14-Dihydroxyefavirenz [periplasm]

60. 8-hydroxy-Efavirenz Glucuronide diffusion extracellular to periplasm (8OH_EFV_GLCtex)
   8-hydroxy-Efavirenz Glucuronide [extracellular space] <-> 8-hydroxy-Efavirenz Glucuronide [periplasm]

61. 8-hydroxy-Efavirenz diffusion extracellular to periplasm (8OH_EFVtex)
   8-hydroxy-Efavirenz [extracellular space] <-> 8-hydroxy-Efavirenz [periplasm]

62. Acetaminophen glucuronide diffusion extracellular to periplasm (ACMPGLUtex)
   Acetaminophen glucuronide [extracellular space] <-> Acetaminophen glucuronide [periplasm]

63. Acetaminophen Glucuronide diffusion extracellular to periplasm (ACMP_GLCtex)
   Acetaminophen Glucuronide [extracellular space] <-> Acetaminophen Glucuronide [periplasm]

64. acetaminophen/ paracetamol diffusion extracellular to periplasm (ACMPtex)
   acetaminophen/ paracetamol [extracellular space] <-> acetaminophen/ paracetamol [periplasm]

65. Acetyl 4-Aminobenzoylglycine Glucuronide diffusion extracellular to periplasm (AC_AMN_B_GLY_GLCtex)
   Acetyl 4-Aminobenzoylglycine Glucuronide [extracellular space] <-> Acetyl 4-Aminobenzoylglycine Glucuronide [periplasm]

66. Acetyl 4-Aminobenzoylglycine diffusion extracellular to periplasm (AC_AMN_B_GLYtex)
   Acetyl 4-Aminobenzoylglycine [extracellular space] <-> Acetyl 4-Aminobenzoylglycine [periplasm]

67. acetate diffusion extracellular to periplasm (ACtex)
   Acetate [extracellular space] <-> Acetate [periplasm]

68. acetate transporter, periplasmatic (ACtrpp)
   Acetate [periplasm] <-> Acetate [cytosol]

69. Adenosine diffusion extracellular to periplasm (ADNtex)
   Adenosine [extracellular space] <-> Adenosine [periplasm]

70. Adenosine Transport Cnt3, periplasmatic (ADNCNT3tcpp)
   Adenosine [periplasm] + H+ [periplasm] <-> Adenosine [cytosol] + H+ [cytosol]

71. Adenosylcobalamin diffusion extracellular to periplasm (ADOCBLtex)
   Adenosylcobalamin [extracellular space] <-> Adenosylcobalamin [periplasm]

72. Adenosylcobalamin transport via ABC system, periplasmatic (ADOCBLabcpp)
   Adenosylcobalamin [periplasm] + ATP [cytosol] + H2O [cytosol] -> Adenosylcobalamin [cytosol] + ADP [cytosol] + H+ [cytosol] + phosphate [cytosol]

73. 4-Hydroxyalprazolam Glucuronide diffusion extracellular to periplasm (ALPZ_4OH_GLCtex)
   4-Hydroxyalprazolam Glucuronide [extracellular space] <-> 4-Hydroxyalprazolam Glucuronide [periplasm]

74. 4-Hydroxyalprazolam diffusion extracellular to periplasm (ALPZ_4OHtex)
   4-Hydroxyalprazolam [extracellular space] <-> 4-Hydroxyalprazolam [periplasm]

75. Alpha-Hydroxyalprazolam Glucuronide diffusion extracellular to periplasm (ALPZ_AOH_GLCtex)
   Alpha-Hydroxyalprazolam Glucuronide [extracellular space] <-> Alpha-Hydroxyalprazolam Glucuronide [periplasm]

76. Alpha-Hydroxyalprazolam diffusion extracellular to periplasm (ALPZ_AOHtex)
   Alpha-Hydroxyalprazolam [extracellular space] <-> Alpha-Hydroxyalprazolam [periplasm]

77. Desmethylalfentanil Glucuronide (AM14 Glucuronide) diffusion extracellular to periplasm (AM14_GLCtex)
   Desmethylalfentanil Glucuronide (AM14 Glucuronide) [extracellular space] <-> Desmethylalfentanil Glucuronide (AM14 Glucuronide) [periplasm]

78. Desmethylalfentanil (AM14) diffusion extracellular to periplasm (AM14tex)
   Desmethylalfentanil (AM14) [extracellular space] <-> Desmethylalfentanil (AM14) [periplasm]

79. AM1c (cyclosporine) diffusion extracellular to periplasm (AM1CCStex)
   AM1c (cyclosporine) [extracellular space] <-> AM1c (cyclosporine) [periplasm]

80. AM1c-glucuronide (cyclosporine) diffusion extracellular to periplasm (AM1CGLCtex)
   AM1c-glucuronide (cyclosporine) [extracellular space] <-> AM1c-glucuronide (cyclosporine) [periplasm]

81. N-(4-Hydroxyphenyl)Propanamide Glucuronide (AM5 Glucuronide) diffusion extracellular to periplasm (AM5_GLCtex)
   N-(4-Hydroxyphenyl)Propanamide Glucuronide (AM5 Glucuronide) [extracellular space] <-> N-(4-Hydroxyphenyl)Propanamide Glucuronide (AM5 Glucuronide) [periplasm]

82. N-(4-Hydroxyphenyl)Propanamide (AM5) diffusion extracellular to periplasm (AM5tex)
   N-(4-Hydroxyphenyl)Propanamide (AM5) [extracellular space] <-> N-(4-Hydroxyphenyl)Propanamide (AM5) [periplasm]

83. Desmethylnoralfentanil Glucuronide (AM6 Glucuronide) diffusion extracellular to periplasm (AM6_GLCtex)
   Desmethylnoralfentanil Glucuronide (AM6 Glucuronide) [extracellular space] <-> Desmethylnoralfentanil Glucuronide (AM6 Glucuronide) [periplasm]

84. Desmethylnoralfentanil (AM6) diffusion extracellular to periplasm (AM6tex)
   Desmethylnoralfentanil (AM6) [extracellular space] <-> Desmethylnoralfentanil (AM6) [periplasm]

85. Carboxylamiodarone Glucuronide (M19) diffusion extracellular to periplasm (AMIO_C_GLCtex)
   Carboxylamiodarone Glucuronide (M19) [extracellular space] <-> Carboxylamiodarone Glucuronide (M19) [periplasm]

86. Carboxylamiodarone (M12) diffusion extracellular to periplasm (AMIO_Ctex)
   Carboxylamiodarone (M12) [extracellular space] <-> Carboxylamiodarone (M12) [periplasm]

87. Amiodarone Glucuronide (M16) diffusion extracellular to periplasm (AMIO_GLCtex)
   Amiodarone Glucuronide (M16) [extracellular space] <-> Amiodarone Glucuronide (M16) [periplasm]

88. Amiodarone diffusion extracellular to periplasm (AMIOtex)
   Amiodarone [extracellular space] <-> Amiodarone [periplasm]

89. Amantadine M6 Glucuronide diffusion extracellular to periplasm (AMNTD_M6_GLCtex)
   Amantadine M6 Glucuronide [extracellular space] <-> Amantadine M6 Glucuronide [periplasm]

90. Oxidation Product Of M3 M6 diffusion extracellular to periplasm (AMNTD_M6tex)
   Oxidation Product Of M3 M6 [extracellular space] <-> Oxidation Product Of M3 M6 [periplasm]

91. 4-Aminobenzoylglycine Glucuronide diffusion extracellular to periplasm (AMN_B_GLY_GLCtex)
   4-Aminobenzoylglycine Glucuronide [extracellular space] <-> 4-Aminobenzoylglycine Glucuronide [periplasm]

92. 4-Aminobenzoylglycine diffusion extracellular to periplasm (AMN_B_GLYtex)
   4-Aminobenzoylglycine [extracellular space] <-> 4-Aminobenzoylglycine [periplasm]

93. 7-Amino Nitrozepam diffusion extracellular to periplasm (ANZPtex)
   7-Amino Nitrozepam [extracellular space] <-> 7-Amino Nitrozepam [periplasm]

94. 7-Amino Nitrozepam transport, reversible, hypothetical reaction, periplasmatic (tANZPpp)
   7-Amino Nitrozepam [periplasm] <-> 7-Amino Nitrozepam [cytosol]

95. Arabinotriose diffusion extracellular to periplasm (ARABTTRtex)
   Arabinotriose [extracellular space] <-> Arabinotriose [periplasm]

96. L-arabinose diffusion extracellular to periplasm (ARAB_Ltex)
   L-arabinose [extracellular space] <-> L-arabinose [periplasm]

97. Arsenobetaine diffusion extracellular to periplasm (ARSENBtex)
   Arsenobetaine [extracellular space] <-> Arsenobetaine [periplasm]

98. arsenobetaine transport in via ABC system, periplasmatic (ARSENBabcpp)
   Arsenobetaine [periplasm] + ATP [cytosol] + H2O [cytosol] -> ADP [cytosol] + Arsenobetaine [cytosol] + H+ [cytosol] + phosphate [cytosol]

99. atorvastatin-acid diffusion extracellular to periplasm (ATVACIDtex)
   atorvastatin-acid [extracellular space] <-> atorvastatin-acid [periplasm]

100. atorvastatin-acyl-glucuronide / G2 diffusion extracellular to periplasm (ATVACYLGLUCtex)
   atorvastatin-acyl-glucuronide / G2 [extracellular space] <-> atorvastatin-acyl-glucuronide / G2 [periplasm]

101. atorvastatin-ether-glucuronide -G1 diffusion extracellular to periplasm (ATVETHGLUCtex)
   atorvastatin-ether-glucuronide -G1 [extracellular space] <-> atorvastatin-ether-glucuronide -G1 [periplasm]

102. atorvastatin-lactone-ether-glucuronide / G3 diffusion extracellular to periplasm (ATVLACGLUCtex)
   atorvastatin-lactone-ether-glucuronide / G3 [extracellular space] <-> atorvastatin-lactone-ether-glucuronide / G3 [periplasm]

103. atorvastatin-lactone diffusion extracellular to periplasm (ATVLACtex)
   atorvastatin-lactone [extracellular space] <-> atorvastatin-lactone [periplasm]

104. Bis-(P-Hydroxy-Phenyl)-Pyridyl-2-Methane Glucuronide diffusion extracellular to periplasm (BHPM_GLCtex)
   Bis-(P-Hydroxy-Phenyl)-Pyridyl-2-Methane Glucuronide [extracellular space] <-> Bis-(P-Hydroxy-Phenyl)-Pyridyl-2-Methane Glucuronide [periplasm]

105. (Bis-(P-Hydroxyphenyl)-Pyridyl-2-Methane diffusion extracellular to periplasm (BHPMtex)
   (Bis-(P-Hydroxyphenyl)-Pyridyl-2-Methane [extracellular space] <-> (Bis-(P-Hydroxyphenyl)-Pyridyl-2-Methane [periplasm]

106. BILR 355 diffusion extracellular to periplasm (BILR_355tex)
   BILR 355 [extracellular space] <-> BILR 355 [periplasm]

107. BILR M10 diffusion extracellular to periplasm (BILR_M10tex)
   BILR M10 [extracellular space] <-> BILR M10 [periplasm]

108. BILR M12 diffusion extracellular to periplasm (BILR_M12tex)
   BILR M12 [extracellular space] <-> BILR M12 [periplasm]

109. BILR M14 diffusion extracellular to periplasm (BILR_M14tex)
   BILR M14 [extracellular space] <-> BILR M14 [periplasm]

110. BILR M15 diffusion extracellular to periplasm (BILR_M15tex)
   BILR M15 [extracellular space] <-> BILR M15 [periplasm]

111. BILR M16 diffusion extracellular to periplasm (BILR_M16tex)
   BILR M16 [extracellular space] <-> BILR M16 [periplasm]

112. BILR M7 diffusion extracellular to periplasm (BILR_M7tex)
   BILR M7 [extracellular space] <-> BILR M7 [periplasm]

113. Brivudine diffusion extracellular to periplasm (BRVtex)
   Brivudine [extracellular space] <-> Brivudine [periplasm]

114. Brivudine transport in via proton symport, periplasmatic (BRVt2pp)
   Brivudine [periplasm] + H+ [periplasm] -> Brivudine [cytosol] + H+ [cytosol]

115. Bosentan Glucuronide diffusion extracellular to periplasm (BSN_GLCtex)
   Bosentan Glucuronide [extracellular space] <-> Bosentan Glucuronide [periplasm]

116. Bosentan diffusion extracellular to periplasm (BSNtex)
   Bosentan [extracellular space] <-> Bosentan [periplasm]

117. (E)-5-(2-Bromovinyl)Uracil export, periplasmatic (BVUtepp)
   (E)-5-(2-Bromovinyl)Uracil [cytosol] -> (E)-5-(2-Bromovinyl)Uracil [periplasm]

118. (E)-5-(2-Bromovinyl)Uracil diffusion extracellular to periplasm (BVUtex)
   (E)-5-(2-Bromovinyl)Uracil [extracellular space] <-> (E)-5-(2-Bromovinyl)Uracil [periplasm]

119. Benzoic Acid Glucuronide diffusion extracellular to periplasm (BZ_GLCtex)
   Benzoic Acid Glucuronide [extracellular space] <-> Benzoic Acid Glucuronide [periplasm]

120. benzoate diffusion extracellular to periplasm (BZtex)
   benzoate [extracellular space] <-> benzoate [periplasm]

121. chenodeoxycholate diffusion extracellular to periplasm (C02528tex)
   chenodeoxycholate [extracellular space] <-> chenodeoxycholate [periplasm]

122. calcium(2+) diffusion extracellular to periplasm (CA2tex), EC 3.6.3.8
   calcium(2+) [extracellular space] <-> calcium(2+) [periplasm]

123. calcium transport via ABC system, periplasmatic (CA2abcpp), EC 3.6.3, 3.6.3.8
   ATP [cytosol] + calcium(2+) [periplasm] + H2O [cytosol] -> ADP [cytosol] + calcium(2+) [cytosol] + H+ [cytosol] + phosphate [cytosol]

124. S-carboxy ibuprofen glucuronide diffusion extracellular to periplasm (CARIBUPGLU_Stex)
   S-carboxy ibuprofen glucuronide [extracellular space] <-> S-carboxy ibuprofen glucuronide [periplasm]

125. S-carboxy ibuprofen diffusion extracellular to periplasm (CARIBUP_Stex)
   S-carboxy ibuprofen [extracellular space] <-> S-carboxy ibuprofen [periplasm]

126. Cob(I)alamin diffusion extracellular to periplasm (CBL1tex)
   Cob(I)alamin [extracellular space] <-> Cob(I)alamin [periplasm]

127. Cob(1)alamin transport via ABC system, periplasmatic (CBL1abcpp), EC 3.6.3.33
   ATP [cytosol] + Cob(I)alamin [periplasm] + H2O [cytosol] -> ADP [cytosol] + Cob(I)alamin [cytosol] + H+ [cytosol] + phosphate [cytosol]

128. Cob(II)alamin diffusion extracellular to periplasm (CBL2tex)
   Cob(II)alamin [extracellular space] <-> Cob(II)alamin [periplasm]

129. Cob(II)alamin transport via ABC system, periplasmatic (CBL2abcpp)
   ATP [cytosol] + Cob(II)alamin [periplasm] + H2O [cytosol] -> ADP [cytosol] + Cob(II)alamin [cytosol] + H+ [cytosol] + phosphate [cytosol]

130. Carbamazepine Glucuronide diffusion extracellular to periplasm (CBZ_GLCtex)
   Carbamazepine Glucuronide [extracellular space] <-> Carbamazepine Glucuronide [periplasm]

131. Carbamazepine diffusion extracellular to periplasm (CBZtex)
   Carbamazepine [extracellular space] <-> Carbamazepine [periplasm]

132. cadmium transport out via ABC system, periplasmatic (CD2abc1pp)
   ATP [cytosol] + Cadmium [cytosol] + H2O [cytosol] -> ADP [cytosol] + Cadmium [periplasm] + H+ [cytosol] + phosphate [cytosol]

133. Cadmium diffusion extracellular to periplasm (CD2tex)
   Cadmium [extracellular space] <-> Cadmium [periplasm]

134. CD6168 Glucuronide diffusion extracellular to periplasm (CD6168_GLCtex)
   CD6168 Glucuronide [extracellular space] <-> CD6168 Glucuronide [periplasm]

135. CD6168 diffusion extracellular to periplasm (CD6168tex)
   CD6168 [extracellular space] <-> CD6168 [periplasm]

136. Chloramphenicol 3-Glucuronide diffusion extracellular to periplasm (CHLPHNCL_GLCtex)
   Chloramphenicol 3-Glucuronide [extracellular space] <-> Chloramphenicol 3-Glucuronide [periplasm]

137. Chloramphenicol diffusion extracellular to periplasm (CHLPHNCLtex)
   Chloramphenicol [extracellular space] <-> Chloramphenicol [periplasm]

138. Chloramphenicol transport, reversible, hypothetical reaction, periplasmatic (tCAPpp)
   Chloramphenicol [periplasm] <-> Chloramphenicol [cytosol]

139. Cholate diffusion extracellular to periplasm (CHOLATEtex)
   Cholate [extracellular space] <-> Cholate [periplasm]

140. Carboxycelecoxib Glucuronide diffusion extracellular to periplasm (CLCXB_C_GLCtex)
   Carboxycelecoxib Glucuronide [extracellular space] <-> Carboxycelecoxib Glucuronide [periplasm]

141. Carboxycelecoxib diffusion extracellular to periplasm (CLCXB_Ctex)
   Carboxycelecoxib [extracellular space] <-> Carboxycelecoxib [periplasm]

142. Celecoxib Glucuronide diffusion extracellular to periplasm (CLCXB_GLCtex)
   Celecoxib Glucuronide [extracellular space] <-> Celecoxib Glucuronide [periplasm]

143. Celecoxib diffusion extracellular to periplasm (CLCXBtex)
   Celecoxib [extracellular space] <-> Celecoxib [periplasm]

144. Clopidogrel Carboxylic Acid diffusion extracellular to periplasm (CLOBI_Ctex)
   Clopidogrel Carboxylic Acid [extracellular space] <-> Clopidogrel Carboxylic Acid [periplasm]

145. Clopidogrel Acyl-Beta-D-Glucuronide diffusion extracellular to periplasm (CLOBI_GLCtex)
   Clopidogrel Acyl-Beta-D-Glucuronide [extracellular space] <-> Clopidogrel Acyl-Beta-D-Glucuronide [periplasm]

146. Chloride diffusion extracellular to periplasm (CLtex)
   Chloride [extracellular space] <-> Chloride [periplasm]

147. Major Facilitator(MFS) TCDB:2.A.1.14.6, periplasmatic (r2137pp)
   Chloride [periplasm] <-> Chloride [cytosol]

148. carbon dioxide diffusion extracellular to periplasm (CO2tex)
   CO2 [extracellular space] <-> CO2 [periplasm]

149. CO2 Transporter via Diffusion, periplasmatic (CO2tpp)
   CO2 [periplasm] <-> CO2 [cytosol]

150. Co2+ diffusion extracellular to periplasm (COBALT2tex)
   Co2+ [extracellular space] <-> Co2+ [periplasm]

151. cobalt transport in/out via permease (no H+), periplasmatic (COBALTt5pp)
   Co2+ [cytosol] <-> Co2+ [periplasm]

152. chromate transport out via proton antiport, periplasmatic (CRO4t3pp)
   chromate [cytosol] + H+ [periplasm] <-> chromate [periplasm] + H+ [cytosol]

153. chromate diffusion extracellular to periplasm (CRO4tex)
   chromate [extracellular space] <-> chromate [periplasm]

154. cerivastatin-M1 diffusion extracellular to periplasm (CRVSM1tex)
   cerivastatin-M1 [extracellular space] <-> cerivastatin-M1 [periplasm]

155. cerivastatin-M23 diffusion extracellular to periplasm (CRVSM23tex)
   cerivastatin-M23 [extracellular space] <-> cerivastatin-M23 [periplasm]

156. crotonobetaine diffusion extracellular to periplasm (CTBTtex)
   crotonobetaine [extracellular space] <-> crotonobetaine [periplasm]

157. Crotono-betaine ABC transport, periplasmatic (CTBTabcpp)
   ATP [cytosol] + crotonobetaine [periplasm] + H2O [cytosol] -> ADP [cytosol] + crotonobetaine [cytosol] + H+ [cytosol] + phosphate [cytosol]

158. Cu2+ diffusion extracellular to periplasm (CU2tex)
   Cu2+ [extracellular space] <-> Cu2+ [periplasm]

159. Copper transport via ABC system, periplasmatic (Cuabcpp)
   ATP [cytosol] + Cu2+ [periplasm] + H2O [cytosol] -> ADP [cytosol] + Cu2+ [cytosol] + H+ [cytosol] + phosphate [cytosol]

160. Copper export via ATPase, periplasmatic (Cut1pp)
   ATP [cytosol] + Cu2+ [cytosol] + H2O [cytosol] -> ADP [cytosol] + Cu2+ [periplasm] + H+ [cytosol] + phosphate [cytosol]

161. cerivastatin-M1-glucuronide diffusion extracellular to periplasm (CVM1GLUCtex)
   cerivastatin-M1-glucuronide [extracellular space] <-> cerivastatin-M1-glucuronide [periplasm]

162. cerivastatin-M23-glucuronide diffusion extracellular to periplasm (CVM23GLUCtex)
   cerivastatin-M23-glucuronide [extracellular space] <-> cerivastatin-M23-glucuronide [periplasm]

163. Cytidine diffusion extracellular to periplasm (CYTDtex)
   Cytidine [extracellular space] <-> Cytidine [periplasm]

164. Cytidine Transport in via Proton Symport, Reversible, periplasmatic (CYTDt2rpp)
   Cytidine [periplasm] + H+ [periplasm] <-> Cytidine [cytosol] + H+ [cytosol]

165. Clonazepam diffusion extracellular to periplasm (CZPtex)
   Clonazepam [extracellular space] <-> Clonazepam [periplasm]

166. Clonazepam transport, reversible, hypothetical reaction, periplasmatic (tCZPpp)
   Clonazepam [periplasm] <-> Clonazepam [cytosol]

167. Deaminated Amiodarone Glucuronide (M14) diffusion extracellular to periplasm (DAA_GLCtex)
   Deaminated Amiodarone Glucuronide (M14) [extracellular space] <-> Deaminated Amiodarone Glucuronide (M14) [periplasm]

168. Deaminated Amiodarone (M5) diffusion extracellular to periplasm (DAAtex)
   Deaminated Amiodarone (M5) [extracellular space] <-> Deaminated Amiodarone (M5) [periplasm]

169. 2-deoxyadenosine diffusion extracellular to periplasm (DAD_2tex)
   2-deoxyadenosine [extracellular space] <-> 2-deoxyadenosine [periplasm]